272831.7 (emmamglass/PATHGENN): Fatty Acid Degradation
Organism: Neisseria meningitidis FAM18
6 reactions and 7 genes.
The model file names no subsystems; reactions are grouped by the subsystem or pathway that their identifiers have in BiGG, VMH, KEGG or MetaCyc, so a group may be only a fragment of its pathway.
The model names genes by KEGG entries, such as nmc:NMC0486. These are probably homologs, not this organism's own genes.

reaction | equation | compartment | EC | gene rule | PMID
primary_alcohol:NAD+ oxidoreductase | 1-Alcohol + NAD <=> RCHO + NADH + H+ | cytosol | 1.1.1.1, 1.1.1.71 | nmc:NMC0486 or nme:NMB1304 or std:SPPN_10495 or halr:EFA46_010005 | -
Butanoyl-CoA:oxygen 2-oxidoreductase | Butyryl-CoA + FAD <=> Crotonyl-CoA + FADH2 | cytosol | 1.3.3.6, 1.3.8.1, 1.3.99.- | sphz:E3D81_05400 or fnu:FN1424 | -
Probable Enoyl-Coa Hydratase/Isomerase | H2O + Crotonyl-CoA <=> (S)-3-Hydroxybutyryl-CoA | cytosol | 4.2.1.-, 4.2.1.17, 4.2.1.55 | dex:HWD60_13890 | -
Lauroyl-CoA:(acceptor) 2,3-oxidoreductase | (2E)-Dodecenoyl-CoA + FADH2 => Lauroyl-CoA + FAD | cytosol | 1.3.3.6, 1.3.99.-, 1.3.99.13 | sphz:E3D81_05400 | -
Octanoyl-CoA:oxygen 2-oxidoreductase | (2E)-Octenoyl-CoA + FADH2 => Octanoyl-CoA + FAD | cytosol | 1.3.3.6, 1.3.99.-, 1.3.99.13 | sphz:E3D81_05400 | -
Decanoyl-CoA:(acceptor) 2,3-oxidoreductase | (2E)-Decenoyl-CoA + FADH2 => Decanoyl-CoA + FAD | cytosol | 1.3.3.6, 1.3.99.-, 1.3.99.13 | sphz:E3D81_05400 | -